Butanoate metabolism in Escherichia coli DEC3D
Subsystem of AGORA2 Escherichia coli DEC3D, a genome-scale metabolic model of Escherichia coli DEC3D, version 2.01. It holds 8 reactions and 7 genes.

reaction | equation | compartment | EC | gene rule | PMID
3HBCOAE: (S)-3-Hydroxybutanoyl-coa[c] 3-epimerase | (S)-3-hydroxybutanoyl-CoA(4-) <=> (R)-3-hydroxybutanoyl-CoA(4-) | cytosol | 5.1.2.3 | (BC43_RS10520 or BC43_RS00485) or (BC43_RS00485 or BC43_RS10520) | -
ACACCTr: Acetyl-CoA:acetoacetyl-CoA transferase, reversible | Acetoacetyl-CoA + Acetate <=> Acetoacetate + Acetyl-CoA | cytosol | 2.8.3.8 | BC43_RS14535 and BC43_RS14535 | -
BUTCTr: Acetyl-CoA:butyrate-CoA transferase, reversible | Acetate + Butanoyl-CoA <=> Acetyl-CoA + Butyrate | cytosol | 2.8.3.8 | BC43_RS14535 and BC43_RS14535 | -
GLUTCOADH2: glutaryl-CoA dehydrogenase | Flavin adenine dinucleotide oxidized + glutaryl-CoA(5-) + proton => crotonoyl-CoA(4-) + Carbon dioxide + Flavin adenine dinucleotide reduced | cytosol | 1.3.8.6 | - | -
ACOAD1: acyl-CoA dehydrogenase (butanoyl-CoA) | crotonoyl-CoA(4-) + proton + Nicotinamide adenine dinucleotide - reduced <=> Butanoyl-CoA + Nicotinamide adenine dinucleotide | cytosol | 1.3.8.1 | BC43_RS23340 | -
MALDDH: malate decarboxylating oxidoreductase (decarboxylating) | D-Malate + Nicotinamide adenine dinucleotide => Carbon dioxide + Nicotinamide adenine dinucleotide - reduced + Pyruvate | cytosol | 1.1.1.83 | BC43_RS14000 and BC43_RS14000 | -
SSALxr: succinate-semialdehyde dehydrogenase (NAD), reversible | Water + Nicotinamide adenine dinucleotide + Succinic semialdehyde <=> 2 proton + Nicotinamide adenine dinucleotide - reduced + Succinate | cytosol | 1.2.1.16, 1.2.1.24 | BC43_RS16565 | -
SSALyr: succinate-semialdehyde dehydrogenase (NADP), reversible | Water + Nicotinamide adenine dinucleotide phosphate + Succinic semialdehyde <=> 2 proton + Nicotinamide adenine dinucleotide phosphate - reduced + Succinate | cytosol | 1.2.1.16 | BC43_RS09145 | -

Genes: BC43_RS10520, BC43_RS00485, BC43_RS14535, BC43_RS23340, BC43_RS14000, BC43_RS16565, BC43_RS09145